Tryptophan metabolism in an organism or community that the file does not name
Subsystem of . (ModelSEED/MicrobiomeNotebooks), a genome-scale metabolic model of an organism or community that the file does not name. It holds 3 reactions and 2 genes.
The model file names no subsystems; reactions are grouped by the subsystem or pathway that their identifiers have in BiGG, VMH, KEGG or MetaCyc, so a group may be only a fragment of its pathway.

- H2O + Indole-3-acetamide → NH3 + Indoleacetate in the cytosol. Indole-3-acetamide amidohydrolase (EC 3.5.1.4), encoded by MHBJAE_15515 or MHBJAE_18380.
- 2-Amino-3-carboxymuconate semialdehyde → H2O + Quinolinate in the cytosol. rxn02989, no gene assigned.
- NAD + CoA + H+ + 2-Oxoadipate → NADH + CO2 + Glutaryl-CoA in the cytosol. 2-oxoadipate dehydrogenase complex (EC 1.2.4.2, 1.8.1.4, 2.3.1.61), no gene assigned.